Lysine metabolism in an organism or community that the file does not name
Subsystem of SRR9222442.asm1 (Gibbons-Lab/2021_microbiome_course_data), a genome-scale metabolic model of an organism or community that the file does not name. It holds 9 reactions and 8 genes.
The model file names no subsystems; reactions are grouped by the subsystem or pathway that their identifiers have in BiGG, VMH, KEGG or MetaCyc, so a group may be only a fragment of its pathway.

1. 5-aminopentanoate:2-oxoglutarate aminotransferase (APTNAT), EC 2.6.1.48
   5-Aminopentanoate + 2-Oxoglutarate ⇌ L-Glutamate + 5-Oxopentanoate  (cytosol)
   Genes: k141_1016_9

2. Glutarate-semialdehyde:NAD+ oxidoreductase (OXPTNDH), EC 1.2.1.20
   H2O + NAD+ + 5-Oxopentanoate ⇌ Glutarate + 2 H+ + NADH  (cytosol)
   Genes: k141_274_66

3. Glutaryl-CoA synthetase (GLCOAS), EC 6.2.1.6
   ATP + CoA + Glutarate → ADP + Glutaryl-CoA mitochondria + Phosphate  (cytosol)
   Genes: k141_811_93

4. Glutaryl CoAdihydrolipoamide S succinyltransferase (GLCOASYNT), EC 2.3.1.61
   S-Glutaryldihydrolipoamide + CoA ⇌ Dihydrolipoamide + Glutaryl-CoA mitochondria  (cytosol)
   Genes: k141_811_90 or k141_811_91

5. Lysine racemase (LYSRC), EC 5.1.1.5, 5.1.1.9
   L-Lysine ⇌ D-Lysine  (cytosol)
   Genes: k141_208_47

6. D Amino acid dehydrogenase (DLYSAD)
   FAD + H2O + D-Lysine → 6-Amino-2-oxohexanoate + FADH2 + Ammonium  (cytosol)
   Genes: k141_645_215

7. D Lysine2 oxoglutarate aminotransferase (DLYSOXGAT)
   2-Oxoglutarate + D-Lysine ⇌ 6-Amino-2-oxohexanoate + D-Glutamate  (cytosol)
   Genes: k141_2_169

8. D Lysinepyruvate aminotransferase (DLYSPYRAT)
   D-Lysine + Pyruvate ⇌ 6-Amino-2-oxohexanoate + D-Alanine  (cytosol)
   Genes: k141_2_169

9. 2 Oxoadipatelipoamde 2 oxidoreductase decarboxylating and acceptor succinylating (OXOADLR), EC 1.2.4.2
   2 Oxoadipate + H+ + Lipoamide → S-Glutaryldihydrolipoamide + CO2  (cytosol)
   Genes: k141_811_91

Genes: k141_1016_9, k141_645_215, k141_2_169, k141_811_93, k141_811_90, k141_811_91, k141_208_47, k141_274_66